Glycerophospholipid metabolism in Corynebacterium kroppenstedtii DSM 44385
Subsystem of AGORA 1.03 Corynebacterium kroppenstedtii DSM 44385, a genome-scale metabolic model of Corynebacterium kroppenstedtii DSM 44385. It holds 124 reactions and 14 genes.

- 1-anteisopentadecanoyl-sn-glycerol 3-phosphate (12-methyl-tetradecanoyl, anteiso-C15) + fa4coa,Anteiso-C15:0 CoA Anteisopentadecanoyl-CoA => CoA + H+ + 1,2-dianteisopentadecanoyl-sn-glycerol 3-phosphate (12-methyl-tetradecanoyl, anteiso-C15) in the cytosol. anteisopentadecanoyl-1-acylglycerol-3-phosphate O-acyltransferase, encoded by g.2752.peg.1015 or g.2752.peg.1301.
- CTP + H+ + 1,2-dianteisopentadecanoyl-sn-glycerol 3-phosphate (12-methyl-tetradecanoyl, anteiso-C15) => CDP-1,2-dianteisopentadecanoylglycerol (12-methyl-tetradecanoyl, anteiso-C15) + Diphosphate in the cytosol. anteisopentadecanoyl-phosphatidate cytidylyltransferase, encoded by g.2752.peg.532.
- CDP-1,2-dianteisopentadecanoylglycerol (12-methyl-tetradecanoyl, anteiso-C15) + Glycerol 3-phosphate => CMP + H+ + Phosphatidylglycerophosphate (12-methyl-tetradecanoyl, anteiso-C15) in the cytosol. anteisopentadecanoyl-CDPdiacylglycerolsn-glycerol-3-phosphate 3-phosphatidyltransferase, encoded by g.2752.peg.160 or g.2752.peg.77 or g.2752.peg.2059.
- 1-isotetradecanoyl-sn-glycerol 3-phosphate (12-methyl-tridecanoyl, iso-C14) + fa1coa,Iso-C14:0 CoA Isotetradecanoyl-CoA => CoA + H+ + 1,2-diisotetradecanoyl-sn-glycerol 3-phosphate (12-methyl-tridecanoyl, iso-C14) in the cytosol. isotetradecanoyl-1-acylglycerol-3-phosphate O-acyltransferase, encoded by g.2752.peg.1301 or g.2752.peg.1015.
- CTP + H+ + 1,2-diisotetradecanoyl-sn-glycerol 3-phosphate (12-methyl-tridecanoyl, iso-C14) => CDP-1,2-diisotetradecanoylglycerol (12-methyl-tridecanoyl, iso-C14) + Diphosphate in the cytosol. isotetradecanoyl-phosphatidate cytidylyltransferase, encoded by g.2752.peg.532.
- CDP-1,2-diisotetradecanoylglycerol (12-methyl-tridecanoyl, iso-C14) + Glycerol 3-phosphate => CMP + H+ + Phosphatidylglycerophosphate (12-methyltridecanoyl, iso-C14) in the cytosol. isotetradecanoyl-CDPdiacylglycerolsn-glycerol-3-phosphate 3-phosphatidyltransferase, encoded by g.2752.peg.2059 or g.2752.peg.160 or g.2752.peg.77.
- 1-isopentadecanoyl-sn-glycerol 3-phosphate (13-methyl-tetradecanoyl, iso-C15) + fa3coa,Iso-C15:0 CoA Isopentadecanoyl-CoA => CoA + H+ + 1,2-diisopentadecanoyl-sn-glycerol 3-phosphate (13-methyl-tetradecanoyl, iso-C15) in the cytosol. isopentadecanoyl-1-acylglycerol-3-phosphate O-acyltransferase, encoded by g.2752.peg.1015 or g.2752.peg.1301.
- CTP + H+ + 1,2-diisopentadecanoyl-sn-glycerol 3-phosphate (13-methyl-tetradecanoyl, iso-C15) => CDP-1,2-diisopentadecanoylglycerol (13-methyl-tetradecanoyl, iso-C15) + Diphosphate in the cytosol. isopentadecanoyl-phosphatidate cytidylyltransferase, encoded by g.2752.peg.532.
- CDP-1,2-diisopentadecanoylglycerol (13-methyl-tetradecanoyl, iso-C15) + Glycerol 3-phosphate => CMP + H+ + Phosphatidylglycerophosphate (13-methyltetradecanoyl, iso-C15) in the cytosol. isopentadecanoyl-CDPdiacylglycerolsn-glycerol-3-phosphate 3-phosphatidyltransferase, encoded by g.2752.peg.2059 or g.2752.peg.160 or g.2752.peg.77.
- 1-isohexadecanoyl-sn-glycerol 3-phosphate (14-methyl-pentadecanoyl, iso-C16) + fa6coa,Iso-C16:0 CoA Isohexadecanoyl-CoA => CoA + H+ + 1,2-diisohexadecanoyl-sn-glycerol 3-phosphate (14-methyl-pentadecanoyl, iso-C16) in the cytosol. isohexadecanoyl-1-acylglycerol-3-phosphate O-acyltransferase, encoded by g.2752.peg.1015 or g.2752.peg.1301.
- CTP + H+ + 1,2-diisohexadecanoyl-sn-glycerol 3-phosphate (14-methyl-pentadecanoyl, iso-C16) => CDP-1,2-diisohexadecanoylglycerol (14-methyl-pentadecanoyl, iso-C16) + Diphosphate in the cytosol. isohexadecanoyl-phosphatidate cytidylyltransferase, encoded by g.2752.peg.532.
- CDP-1,2-diisohexadecanoylglycerol (14-methyl-pentadecanoyl, iso-C16) + Glycerol 3-phosphate => CMP + H+ + Phosphatidylglycerophosphate (14-methylpentadecanoyl, iso-C16) in the cytosol. isohexadecanoyl-CDPdiacylglycerolsn-glycerol-3-phosphate 3-phosphatidyltransferase, encoded by g.2752.peg.2059 or g.2752.peg.160 or g.2752.peg.77.
- 1-acyl-sn-glycerol 3-phosphate(2-) + Dodecanoyl-ACP (n-C12:0ACP) => acyl carrier protein + 1,2-didodecanoyl-sn-glycerol 3-phosphate in the cytosol. 1-tetradecanoyl-sn-glycerol 3-phosphate O-acyltransferase (n-C12:0) (EC 2.3.1.51), encoded by g.2752.peg.1301 or g.2752.peg.1015.
- 2-methylbutanoyl-CoA(4-) + acyl carrier protein <=> 2-methylbutanoyl-ACP,2-methylbutyryl-ACP + CoA in the cytosol. 2-methylbutanoyl-CoA[acyl-carrier-protein] transferase, encoded by unknown gene.
- 14-methyl-hexa-decanoyl-ACP + CoA <=> acyl carrier protein + fa12coa,Anteiso-C17:0 CoA Anteisoheptadecanoyl-CoA in the cytosol. 14-methyl-hexa-decanoyl-ACP[acyl-carrier-protein] transferase, encoded by unknown gene.
- 15-methyl-hexa-decanoyl-ACP + CoA <=> acyl carrier protein + fa11coa, Iso-C17:0 CoA Isoheptadecanoyl-CoA in the cytosol. 15-methyl-hexa-decanoyl-ACP[acyl-carrier-protein] transferase, encoded by unknown gene.
- acyl carrier protein + Isovaleryl-CoA <=> 3-methylbutanoyl-ACP,isovaleryl-ACP + CoA in the cytosol. 3-methylbutanoyl-CoA[acyl-carrier-protein] transferase, encoded by unknown gene.
- CoA + Palmitoyl-ACP (n-C16:0ACP) <=> acyl carrier protein + Palmitoyl-CoA (n-C16:0CoA) in the cytosol. hexadecanoyl-ACP[acyl-carrier-protein] transferase, no gene assigned.
- CoA + Octadecanoyl-ACP (n-C18:0ACP) <=> acyl carrier protein + Stearoyl-CoA (n-C18:0CoA) in the cytosol. stearyl-ACP[acyl-carrier-protein] transferase, no gene assigned.
- CoA + Myristoyl-ACP (n-C14:0ACP) <=> acyl carrier protein + Tetradecanoyl-CoA (n-C14:0CoA) in the cytosol. tetradecanoyl-ACP[acyl-carrier-protein] transferase, encoded by unknown gene.
- 1-tetradecanoyl-sn-glycerol 3-phosphate + Tetradecanoyl-CoA (n-C14:0CoA) => CoA + 1,2-ditetradecanoyl-sn-glycerol 3-phosphate in the cytosol. myristoyl-1-acylglycerol-3-phosphate O-acyltransferase, encoded by g.2752.peg.1301 or g.2752.peg.1015.
- CTP + H+ + 1,2-ditetradecanoyl-sn-glycerol 3-phosphate => CDP-1,2-ditetradecanoylglycerol + Diphosphate in the cytosol. CDP-diacylglycerol synthetase (n-C14:0) (EC 2.7.7.41), encoded by g.2752.peg.532.
- CDP-1,2-ditetradecanoylglycerol + Glycerol 3-phosphate => CMP + H+ + Phosphatidylglycerophosphate (ditetradecanoyl, n-C14:0) in the cytosol. Phosphatidylglycerol synthase (n-C14:0), encoded by g.2752.peg.2059 or g.2752.peg.77 or g.2752.peg.160.
- CDP-1,2-ditetradecanoylglycerol + L-serine => CMP + H+ + phosphatidylserine (ditetradecanoyl, n-C14:0) in the cytosol. Phosphatidylserine syntase (n-C14:0), no gene assigned.
- H+ + phosphatidylserine (ditetradecanoyl, n-C14:0) => CO2 + phosphatidylethanolamine (ditetradecanoyl, n-C14:0) in the cytosol. Phosphatidylserine decarboxylase (n-C14:0), no gene assigned.
- 1-octadecanoyl-sn-glycerol 3-phosphate + Stearoyl-CoA (n-C18:0CoA) => CoA + 1,2-dioctadecanoyl-sn-glycerol 3-phosphate in the cytosol. stearoyl-1-acylglycerol-3-phosphate O-acyltransferase, encoded by g.2752.peg.1301 or g.2752.peg.1015.
- CTP + H+ + 1,2-dioctadecanoyl-sn-glycerol 3-phosphate => CDP-1,2-dioctadecanoylglycerol + Diphosphate in the cytosol. CDP-diacylglycerol synthetase (n-C18:0) (EC 2.7.7.41), encoded by g.2752.peg.532.
- CDP-1,2-dioctadecanoylglycerol + Glycerol 3-phosphate => CMP + H+ + Phosphatidylglycerophosphate (dioctadecanoyl, n-C18:0) in the cytosol. Phosphatidylglycerol synthase (n-C18:0) (EC 2.7.8.5), encoded by g.2752.peg.160 or g.2752.peg.77 or g.2752.peg.2059.
- H2O + Phosphatidylglycerophosphate (dioctadecanoyl, n-C18:0) => Phosphatidylglycerol (dioctadecanoyl, n-C18:0) + phosphate in the cytosol. phosphatidylglycerol phosphate phosphatase (n-C18:0) (EC 3.1.3.27), encoded by unknown gene.
- 2 Phosphatidylglycerol (dioctadecanoyl, n-C18:0) <=> cardiolipin (tetraoctadecanoyl, n-C18:0) + Glycerol in the cytosol. stearoyl-cardiolipin synthase, encoded by unknown gene.
- 2 Phosphatidylglycerol (14-methyl-hexadecanoyl, anteiso-C17) <=> cardiolipin (14-methyl-hexadecanoyl, anteiso-C17) + Glycerol in the cytosol. anteisoheptadecanoyl-cardiolipin synthase, encoded by unknown gene.
- 2 Phosphatidylglycerol (15-methyl-hexadecanoyl, iso-C17) <=> cardiolipin (15-methyl-hexadecanoyl, iso-C17) + Glycerol in the cytosol. isoheptadecanoyl-cardiolipin synthase, encoded by unknown gene.
- ATP + Glycerol => ADP + Glycerol 3-phosphate + H+ in the cytosol. Glycerol Kinase (EC 2.7.1.30), encoded by g.2752.peg.1691.
- Glycerol 3-phosphate + Myristoyl-ACP (n-C14:0ACP) => 1-tetradecanoyl-sn-glycerol 3-phosphate + acyl carrier protein in the cytosol. glycerol-3-phosphate acyltransferase (C14:0) (EC 2.3.1.15), no gene assigned.
- 1-tetradecanoyl-sn-glycerol 3-phosphate + Myristoyl-ACP (n-C14:0ACP) => acyl carrier protein + 1,2-ditetradecanoyl-sn-glycerol 3-phosphate in the cytosol. 1-tetradecanoyl-sn-glycerol 3-phosphate O-acyltransferase (n-C14:0) (EC 2.3.1.51), encoded by g.2752.peg.1015 or g.2752.peg.1301.
- 1-tetradecanoyl-sn-glycerol 3-phosphate + H2O => Glycerol 3-phosphate + H+ + tetradecanoate (n-C14:0) in the cytosol. Lysophospholipase L1 (2-acylglycerophosphotidate, n-C14:0), encoded by g.2752.peg.1008.
- Glycerol 3-phosphate + Octadecanoyl-ACP (n-C18:0ACP) => 1-octadecanoyl-sn-glycerol 3-phosphate + acyl carrier protein in the cytosol. glycerol-3-phosphate acyltransferase (C18:0) (EC 2.3.1.15), no gene assigned.
- 1-octadecanoyl-sn-glycerol 3-phosphate + Octadecanoyl-ACP (n-C18:0ACP) => acyl carrier protein + 1,2-dioctadecanoyl-sn-glycerol 3-phosphate in the cytosol. 1-octadecanoyl-sn-glycerol 3-phosphate O-acyltransferase (n-C18:0) (EC 2.3.1.51), encoded by g.2752.peg.1301 or g.2752.peg.1015.
- 1-octadecanoyl-sn-glycerol 3-phosphate + H2O => Glycerol 3-phosphate + H+ + octadecanoate (n-C18:0) in the cytosol. Lysophospholipase L1 (2-acylglycerophosphotidate, n-C18:0), encoded by g.2752.peg.1008.
- fa12coa,Anteiso-C17:0 CoA Anteisoheptadecanoyl-CoA + Glycerol 3-phosphate => 1-anteisoheptadecanoyl-sn-glycerol 3-phosphate (14-methyl-hexadecanoyl, anteiso-C17) + CoA in the cytosol. anteisoheptadecanoyl-glycerol-3-phosphate O-acyltransferase, encoded by unknown gene.
- 1-anteisoheptadecanoyl-sn-glycerol 3-phosphate (14-methyl-hexadecanoyl, anteiso-C17) + fa12coa,Anteiso-C17:0 CoA Anteisoheptadecanoyl-CoA => CoA + 1,2-dianteisoheptadecanoyl-sn-glycerol 3-phosphate (14-methyl-hexadecanoyl, anteiso-C17) in the cytosol. anteisoheptadecanoyl-1-acylglycerol-3-phosphate O-acyltransferase, encoded by g.2752.peg.1301 or g.2752.peg.1015.
- CTP + H+ + 1,2-dianteisoheptadecanoyl-sn-glycerol 3-phosphate (14-methyl-hexadecanoyl, anteiso-C17) => CDP-1,2-dianteisoheptadecanoylglycerol (14-methyl-hexadecanoyl, anteiso-C17) + Diphosphate in the cytosol. anteisoheptadecanoyl-phosphatidate cytidylyltransferase, encoded by g.2752.peg.532.
- CDP-1,2-dianteisoheptadecanoylglycerol (14-methyl-hexadecanoyl, anteiso-C17) + Glycerol 3-phosphate => CMP + H+ + Phosphatidylglycerophosphate (14-methyl-hexadecanoyl, anteiso-C17) in the cytosol. anteisoheptadecanoyl-CDPdiacylglycerolsn-glycerol-3-phosphate 3-phosphatidyltransferase, encoded by g.2752.peg.2059 or g.2752.peg.77 or g.2752.peg.160.
- H2O + Phosphatidylglycerophosphate (14-methyl-hexadecanoyl, anteiso-C17) => Phosphatidylglycerol (14-methyl-hexadecanoyl, anteiso-C17) + phosphate in the cytosol. anteisoheptadecanoyl-Phosphatidylglycerophosphate phosphohydrolase, encoded by unknown gene.
- CDP-1,2-dianteisoheptadecanoylglycerol (14-methyl-hexadecanoyl, anteiso-C17) + L-serine => CMP + H+ + Phosphatidylserine (14-methyl-hexadecanoyl, anteiso-C17) in the cytosol. anteisoheptadecanoyl-CDPdiacylglycerol-serine O-phosphatidyltransferase, encoded by unknown gene.
- H+ + Phosphatidylserine (14-methyl-hexadecanoyl, anteiso-C17) => CO2 + Phosphatidylethanolamine (14-methyl-hexadecanoyl, anteiso-C17) in the cytosol. anteisoheptadecanoyl-phosphatidylserine decarboxylase, encoded by unknown gene.
- Glycerol 3-phosphate + fa11coa, Iso-C17:0 CoA Isoheptadecanoyl-CoA => 1-isoheptadecanoyl-sn-glycerol 3-phosphate (15-methyl-hexadecanoyl, iso-C17) + CoA in the cytosol. isoheptadecanoyl-glycerol-3-phosphate O-acyltransferase, encoded by unknown gene.
- 1-isoheptadecanoyl-sn-glycerol 3-phosphate (15-methyl-hexadecanoyl, iso-C17) + fa11coa, Iso-C17:0 CoA Isoheptadecanoyl-CoA => CoA + 1,2-diisoheptadecanoyl-sn-glycerol 3-phosphate (15-methyl-hexadecanoyl, iso-C17) in the cytosol. isoheptadecanoyl-1-acylglycerol-3-phosphate O-acyltransferase, encoded by g.2752.peg.1015 or g.2752.peg.1301.
- CTP + H+ + 1,2-diisoheptadecanoyl-sn-glycerol 3-phosphate (15-methyl-hexadecanoyl, iso-C17) => CDP-1,2-diisoheptadecanoylglycerol (15-methyl-hexadecanoyl, iso-C17) + Diphosphate in the cytosol. isoheptadecanoyl-phosphatidate cytidylyltransferase, encoded by g.2752.peg.532.
- CDP-1,2-diisoheptadecanoylglycerol (15-methyl-hexadecanoyl, iso-C17) + Glycerol 3-phosphate => CMP + H+ + Phosphatidylglycerophosphate (15-methyl-hexadecanoyl, iso-C17) in the cytosol. isoheptadecanoyl-CDPdiacylglycerolsn-glycerol-3-phosphate 3-phosphatidyltransferase, encoded by g.2752.peg.2059 or g.2752.peg.77 or g.2752.peg.160.
- H2O + Phosphatidylglycerophosphate (15-methyl-hexadecanoyl, iso-C17) => Phosphatidylglycerol (15-methyl-hexadecanoyl, iso-C17) + phosphate in the cytosol. isoheptadecanoyl-Phosphatidylglycerophosphate phosphohydrolase, encoded by unknown gene.
- CDP-1,2-diisoheptadecanoylglycerol (15-methyl-hexadecanoyl, iso-C17) + L-serine => CMP + H+ + Phosphatidylserine (15-methyl-hexadecanoyl, iso-C17) in the cytosol. isoheptadecanoyl-CDPdiacylglycerol-serine O-phosphatidyltransferase, encoded by unknown gene.
- H+ + Phosphatidylserine (15-methyl-hexadecanoyl, iso-C17) => CO2 + Phosphatidylethanolamine (15-methyl-hexadecanoyl, iso-C17) in the cytosol. isoheptadecanoyl-phosphatidylserine decarboxylase, encoded by unknown gene.
- Glycerol 3-phosphate + NAD+ <=> Dihydroxyacetone phosphate + H+ + NADH in the cytosol. Glycerol-3-Phosphate Dehydrogenase (NAD) (EC 1.1.1.8, 1.1.1.94), encoded by g.2752.peg.525 or g.2752.peg.525.
- Glycerol 3-phosphate + NADP+ <=> Dihydroxyacetone phosphate + H+ + NADPH in the cytosol. glycerol-3-phosphate dehydrogenase (NADP) (EC 1.1.1.94), encoded by g.2752.peg.525 or g.2752.peg.525.
- FAD + Glycerol 3-phosphate => Dihydroxyacetone phosphate + FADH2 in the cytosol. glycerol 3 phosphate dehydrogenase FAD irreversible, encoded by g.2752.peg.1127.
- CDP-1,2-didodecanoylglycerol + Glycerol 3-phosphate => CMP + H+ + Phosphatidylglycerophosphate (didodecanoyl, n-C12:0) in the cytosol. Phosphatidylglycerol synthase (n-C12:0) (EC 2.7.8.5), encoded by g.2752.peg.160 or g.2752.peg.77 or g.2752.peg.2059.
- CDP-1,2-ditetradec-7-enoylglycerol + Glycerol 3-phosphate => CMP + H+ + Phosphatidylglycerophosphate (ditetradec-7-enoyl, n-C14:1) in the cytosol. Phosphatidylglycerol synthase (n-C14:1), encoded by g.2752.peg.2059 or g.2752.peg.77 or g.2752.peg.160.
- CDP-1,2-dihexadecanoylglycerol + Glycerol 3-phosphate => CMP + H+ + Phosphatidylglycerophosphate (dihexadecanoyl, n-C16:0) in the cytosol. Phosphatidylglycerol synthase (n-C16:0) (EC 2.7.8.5), encoded by g.2752.peg.77 or g.2752.peg.160 or g.2752.peg.2059.
- CDP-1,2-dihexadec-9-enoylglycerol + Glycerol 3-phosphate => CMP + H+ + Phosphatidylglycerophosphate (dihexadec-9-enoyl, n-C16:1) in the cytosol. Phosphatidylglycerol synthase (n-C16:1) (EC 2.7.8.5), encoded by g.2752.peg.160 or g.2752.peg.77 or g.2752.peg.2059.
- CDP-1,2-dioctadec-11-enoylglycerol + Glycerol 3-phosphate => CMP + H+ + Phosphatidylglycerophosphate (dioctadec-11-enoyl, n-C18:1) in the cytosol. Phosphatidylglycerol synthase (n-C18:1) (EC 2.7.8.5), encoded by g.2752.peg.2059 or g.2752.peg.77 or g.2752.peg.160.
- CDP-1,2-dioctadecanoylglycerol + L-serine => CMP + H+ + phosphatidylserine (dioctadecanoyl, n-C18:0) in the cytosol. Phosphatidylserine syntase (n-C18:0) (EC 2.7.8.8), encoded by unknown gene.
- H+ + phosphatidylserine (dioctadecanoyl, n-C18:0) => CO2 + phosphatidylethanolamine (dioctadecanoyl, n-C18:0) in the cytosol. Phosphatidylserine decarboxylase (n-C18:0) (EC 4.1.1.65), encoded by unknown gene.
- 1-hexadecanoyl-sn-glycerol 3-phosphate + Palmitoyl-CoA (n-C16:0CoA) => CoA + 1,2-dihexadecanoyl-sn-glycerol 3-phosphate in the cytosol. palmitoyl-1-acylglycerol-3-phosphate O-acyltransferase, encoded by g.2752.peg.1015 or g.2752.peg.1301.
- CTP + H+ + 1,2-dihexadecanoyl-sn-glycerol 3-phosphate => CDP-1,2-dihexadecanoylglycerol + Diphosphate in the cytosol. CDP-diacylglycerol synthetase (n-C16:0) (EC 2.7.7.41), encoded by g.2752.peg.532.
- CDP-1,2-dihexadecanoylglycerol + L-serine => CMP + H+ + phosphatidylserine (dihexadecanoyl, n-C16:0) in the cytosol. Phosphatidylserine syntase (n-C16:0) (EC 2.7.8.8), no gene assigned.
- H+ + phosphatidylserine (dihexadecanoyl, n-C16:0) => CO2 + phosphatidylethanolamine (dihexadecanoyl, n-C16:0) in the cytosol. Phosphatidylserine decarboxylase (n-C16:0) (EC 4.1.1.65), no gene assigned.
- CTP + H+ + 1,2-didodecanoyl-sn-glycerol 3-phosphate => CDP-1,2-didodecanoylglycerol + Diphosphate in the cytosol. CDP-diacylglycerol synthetase (n-C12:0) (EC 2.7.7.41), encoded by g.2752.peg.532.
- CDP-1,2-didodecanoylglycerol + L-serine => CMP + H+ + phosphatidylserine (didodecanoyl, n-C12:0) in the cytosol. Phosphatidylserine syntase (n-C12:0) (EC 2.7.8.8), no gene assigned.
- H+ + phosphatidylserine (didodecanoyl, n-C12:0) => CO2 + phosphatidylethanolamine (didodecanoyl, n-C12:0) in the cytosol. Phosphatidylserine decarboxylase (n-C12:0) (EC 4.1.1.65), no gene assigned.
- 1-tetradec-7-enoyl-sn-glycerol 3-phosphate + cis-tetradec-7-enoyl-[acyl-carrier protein] (n-C14:1) => acyl carrier protein + 1,2-ditetradec-7-enoyl-sn-glycerol 3-phosphate in the cytosol. 1-tetradec-7-enoyl-sn-glycerol 3-phosphate O-acyltransferase (n-C14:1) (EC 2.3.1.51), encoded by g.2752.peg.1301 or g.2752.peg.1015.
- CTP + H+ + 1,2-ditetradec-7-enoyl-sn-glycerol 3-phosphate => CDP-1,2-ditetradec-7-enoylglycerol + Diphosphate in the cytosol. CDP-diacylglycerol synthetase (n-C14:1) (EC 2.7.7.41), encoded by g.2752.peg.532.
- 1-hexadecanoyl-sn-glycerol 3-phosphate + Palmitoyl-ACP (n-C16:0ACP) => acyl carrier protein + 1,2-dihexadecanoyl-sn-glycerol 3-phosphate in the cytosol. 1-hexadecanoyl-sn-glycerol 3-phosphate O-acyltransferase (n-C16:0) (EC 2.3.1.51), encoded by g.2752.peg.1301 or g.2752.peg.1015.
- 1-hexadec-9-enoyl-sn-glycerol 3-phosphate + cis-hexadec-9-enoyl-[acyl-carrier protein] (n-C16:1) => acyl carrier protein + 1,2-dihexadec-9-enoyl-sn-glycerol 3-phosphate in the cytosol. 1-hexadec-7-enoyl-sn-glycerol 3-phosphate O-acyltransferase (n-C16:1) (EC 2.3.1.51), encoded by g.2752.peg.1015 or g.2752.peg.1301.
- CTP + H+ + 1,2-dihexadec-9-enoyl-sn-glycerol 3-phosphate => CDP-1,2-dihexadec-9-enoylglycerol + Diphosphate in the cytosol. CDP-diacylglycerol synthetase (n-C16:1) (EC 2.7.7.41), encoded by g.2752.peg.532.
- 1-octadec-11-enoyl-sn-glycerol 3-phosphate + cis-octadec-11-enoyl-[acyl-carrier protein] (n-C18:1) => acyl carrier protein + 1,2-dioctadec-11-enoyl-sn-glycerol 3-phosphate in the cytosol. 1-octadec-7-enoyl-sn-glycerol 3-phosphate O-acyltransferase (n-C18:1) (EC 2.3.1.51), encoded by g.2752.peg.1015 or g.2752.peg.1301.
- CTP + H+ + 1,2-dioctadec-11-enoyl-sn-glycerol 3-phosphate => CDP-1,2-dioctadec-11-enoylglycerol + Diphosphate in the cytosol. CDP-diacylglycerol synthetase (n-C18:1) (EC 2.7.7.41), encoded by g.2752.peg.532.
- CDP-1,2-dioctadec-11-enoylglycerol + L-serine => CMP + H+ + phosphatidylserine (dioctadec-11-enoyl, n-C18:1) in the cytosol. Phosphatidylserine syntase (n-C18:1) (EC 2.7.8.8), no gene assigned.
- H+ + phosphatidylserine (dioctadec-11-enoyl, n-C18:1) => CO2 + phosphatidylethanolamine (dioctadec-11-enoyl, n-C18:1) in the cytosol. Phosphatidylserine decarboxylase (n-C18:1) (EC 4.1.1.65), no gene assigned.
- sn-Glycero-3-phosphocholine + H2O => Choline + Glycerol 3-phosphate + H+ in the cytosol. Glycerophosphodiester Phosphodiesterase (Glycerophosphocholine) (EC 3.1.4.2, 3.1.4.46), encoded by g.2752.peg.996 or g.2752.peg.1416.
- ATP + Choline => ADP + choline phosphate(1-) + H+ in the cytosol. Choline Kinase (EC 2.7.1.32), encoded by g.2752.peg.1816.
- 1-acyl-sn-glycerol 3-phosphate(2-) + H2O => laurate + Glycerol 3-phosphate + H+ in the cytosol. Lysophospholipase L1 (2-acylglycerophosphotidate, n-C12:0), encoded by g.2752.peg.1008.
- 1-tetradec-7-enoyl-sn-glycerol 3-phosphate + H2O => Glycerol 3-phosphate + H+ + tetradecenoate (n-C14:1) in the cytosol. Lysophospholipase L1 (2-acylglycerophosphotidate, n-C14:1), encoded by g.2752.peg.1008.
- 1-hexadecanoyl-sn-glycerol 3-phosphate + H2O => Glycerol 3-phosphate + H+ + Hexadecanoate (n-C16:0) in the cytosol. Lysophospholipase L1 (2-acylglycerophosphotidate, n-C16:0), encoded by g.2752.peg.1008.
- 1-hexadec-9-enoyl-sn-glycerol 3-phosphate + H2O => Glycerol 3-phosphate + H+ + Hexadecenoate (n-C16:1) in the cytosol. Lysophospholipase L1 (2-acylglycerophosphotidate, n-C16:1), encoded by g.2752.peg.1008.
- 1-octadec-11-enoyl-sn-glycerol 3-phosphate + H2O => Glycerol 3-phosphate + H+ + octadecenoate (n-C18:1) in the cytosol. Lysophospholipase L1 (2-acylglycerophosphotidate, n-C18:1), encoded by g.2752.peg.1008.
- 1-Acyl-sn-glycero-3-phosphoethanolamine (n-C12:0) + H2O => laurate + sn-Glycero-3-phosphoethanolamine + H+ in the cytosol. Lysophospholipase L1 (2-acylglycerophosphoethanolamine, n-C12:0), encoded by g.2752.peg.1008.
- sn-Glycero-3-phosphoethanolamine + H2O => Ethanolamine + Glycerol 3-phosphate + H+ in the cytosol. Glycerophosphodiester phosphodiesterase (Glycerophosphoethanolamine) (EC 3.1.4.2, 3.1.4.46), encoded by g.2752.peg.996 or g.2752.peg.1416.
- 1-Acyl-sn-glycero-3-phosphoethanolamine (n-C14:0) + H2O => sn-Glycero-3-phosphoethanolamine + H+ + tetradecanoate (n-C14:0) in the cytosol. Lysophospholipase L1 (2-acylglycerophosphoethanolamine, n-C14:0), encoded by g.2752.peg.1008.
- 1-Acyl-sn-glycero-3-phosphoethanolamine (n-C14:1) + H2O => sn-Glycero-3-phosphoethanolamine + H+ + tetradecenoate (n-C14:1) in the cytosol. Lysophospholipase L1 (2-acylglycerophosphoethanolamine, n-C14:1), encoded by g.2752.peg.1008.
- 1-Acyl-sn-glycero-3-phosphoethanolamine (n-C16:0) + H2O => sn-Glycero-3-phosphoethanolamine + H+ + Hexadecanoate (n-C16:0) in the cytosol. Lysophospholipase L1 (2-acylglycerophosphoethanolamine, n-C16:0), encoded by g.2752.peg.1008.
- 1-Acyl-sn-glycero-3-phosphoethanolamine (n-C16:1) + H2O => sn-Glycero-3-phosphoethanolamine + H+ + Hexadecenoate (n-C16:1) in the cytosol. Lysophospholipase L1 (2-acylglycerophosphoethanolamine, n-C16:1), encoded by g.2752.peg.1008.
- 1-Acyl-sn-glycero-3-phosphoethanolamine (n-C18:0) + H2O => sn-Glycero-3-phosphoethanolamine + H+ + octadecanoate (n-C18:0) in the cytosol. Lysophospholipase L1 (2-acylglycerophosphoethanolamine, n-C18:0), encoded by g.2752.peg.1008.
- 1-Acyl-sn-glycero-3-phosphoethanolamine (n-C18:1) + H2O => sn-Glycero-3-phosphoethanolamine + H+ + octadecenoate (n-C18:1) in the cytosol. Lysophospholipase L1 (2-acylglycerophosphoethanolamine, n-C18:1), encoded by g.2752.peg.1008.
- 1-Acyl-sn-glycero-3-phosphoglycerol (n-C12:0) + H2O => laurate + Glycerophosphoglycerol + H+ in the cytosol. Lysophospholipase L1 (2-acylglycerophosphoglycerol, n-C12:0), encoded by g.2752.peg.1008.
- Glycerophosphoglycerol + H2O => Glycerol 3-phosphate + Glycerol + H+ in the cytosol. Glycerophosphodiester phosphodiesterase (Glycerophosphoglycerol) (EC 3.1.4.46), encoded by g.2752.peg.1416 or g.2752.peg.996.
- 1-Acyl-sn-glycero-3-phosphoglycerol (n-C14:0) + H2O => Glycerophosphoglycerol + H+ + tetradecanoate (n-C14:0) in the cytosol. Lysophospholipase L1 (2-acylglycerophosphoglycerol, n-C14:0), encoded by g.2752.peg.1008.
- 1-Acyl-sn-glycero-3-phosphoglycerol (n-C14:1) + H2O => Glycerophosphoglycerol + H+ + tetradecenoate (n-C14:1) in the cytosol. Lysophospholipase L1 (2-acylglycerophosphoglycerol, n-C14:1), encoded by g.2752.peg.1008.
- 1-Acyl-sn-glycero-3-phosphoglycerol (n-C16:0) + H2O => Glycerophosphoglycerol + H+ + Hexadecanoate (n-C16:0) in the cytosol. Lysophospholipase L1 (2-acylglycerophosphoglycerol, n-C16:0), encoded by g.2752.peg.1008.
- 1-Acyl-sn-glycero-3-phosphoglycerol (n-C16:1) + H2O => Glycerophosphoglycerol + H+ + Hexadecenoate (n-C16:1) in the cytosol. Lysophospholipase L1 (2-acylglycerophosphoglycerol, n-C16:1), encoded by g.2752.peg.1008.
- 1-Acyl-sn-glycero-3-phosphoglycerol (n-C18:0) + H2O => Glycerophosphoglycerol + H+ + octadecanoate (n-C18:0) in the cytosol. Lysophospholipase L1 (2-acylglycerophosphoglycerol, n-C18:0), encoded by g.2752.peg.1008.
- 1-Acyl-sn-glycero-3-phosphoglycerol (n-C18:1) + H2O => Glycerophosphoglycerol + H+ + octadecenoate (n-C18:1) in the cytosol. Lysophospholipase L1 (2-acylglycerophosphoglycerol, n-C18:1), encoded by g.2752.peg.1008.
- 2-dodecanoyl-sn-glycerol 3-phosphate + H2O => laurate + Glycerol 3-phosphate + 2 H+ in the cytosol. Lysophospholipase L2 (2-acylglycerophosphotidate, n-C12:0) (EC 3.1.1.5), encoded by g.2752.peg.1008.
- 2-tetradecanoyl-sn-glycerol 3-phosphate + H2O => Glycerol 3-phosphate + 2 H+ + tetradecanoate (n-C14:0) in the cytosol. Lysophospholipase L2 (2-acylglycerophosphotidate, n-C14:0) (EC 3.1.1.5), encoded by g.2752.peg.1008.
- 2-tetradec-7-enoyl-sn-glycerol 3-phosphate + H2O => Glycerol 3-phosphate + 2 H+ + tetradecenoate (n-C14:1) in the cytosol. Lysophospholipase L2 (2-acylglycerophosphotidate, n-C14:1) (EC 3.1.1.5), encoded by g.2752.peg.1008.
- 2-hexadecanoyl-sn-glycerol 3-phosphate + H2O => Glycerol 3-phosphate + 2 H+ + Hexadecanoate (n-C16:0) in the cytosol. Lysophospholipase L2 (2-acylglycerophosphotidate, n-C16:0) (EC 3.1.1.5), encoded by g.2752.peg.1008.
- 2-hexadec-9-enoyl-sn-glycerol 3-phosphate + H2O => Glycerol 3-phosphate + 2 H+ + Hexadecenoate (n-C16:1) in the cytosol. Lysophospholipase L2 (2-acylglycerophosphotidate, n-C16:1), encoded by g.2752.peg.1008.
- 2-octadecanoyl-sn-glycerol 3-phosphate + H2O => Glycerol 3-phosphate + 2 H+ + octadecanoate (n-C18:0) in the cytosol. Lysophospholipase L2 (2-acylglycerophosphotidate, n-C18:0) (EC 3.1.1.5), encoded by g.2752.peg.1008.
- 2-octadec-11-enoyl-sn-glycerol 3-phosphate + H2O => Glycerol 3-phosphate + 2 H+ + octadecenoate (n-C18:1) in the cytosol. Lysophospholipase L2 (2-acylglycerophosphotidate, n-C18:1), encoded by g.2752.peg.1008.
- 2-Acyl-sn-glycero-3-phosphoethanolamine (n-C12:0) + H2O => laurate + sn-Glycero-3-phosphoethanolamine + H+ in the cytosol. Lysophospholipase L2 (2-acylglycerophosphoethanolamine, n-C12:0), encoded by g.2752.peg.1008.
- 2-Acyl-sn-glycero-3-phosphoethanolamine (n-C14:0) + H2O => sn-Glycero-3-phosphoethanolamine + H+ + tetradecanoate (n-C14:0) in the cytosol. Lysophospholipase L2 (2-acylglycerophosphoethanolamine, n-C14:0), encoded by g.2752.peg.1008.
- 2-Acyl-sn-glycero-3-phosphoethanolamine (n-C14:1) + H2O => sn-Glycero-3-phosphoethanolamine + H+ + tetradecenoate (n-C14:1) in the cytosol. Lysophospholipase L2 (2-acylglycerophosphoethanolamine, n-C14:1), encoded by g.2752.peg.1008.
- 2-Acyl-sn-glycero-3-phosphoethanolamine (n-C16:0) + H2O => sn-Glycero-3-phosphoethanolamine + H+ + Hexadecanoate (n-C16:0) in the cytosol. Lysophospholipase L2 (2-acylglycerophosphoethanolamine, n-C16:0) (EC 3.1.1.5), encoded by g.2752.peg.1008.
- 2-Acyl-sn-glycero-3-phosphoethanolamine (n-C16:1) + H2O => sn-Glycero-3-phosphoethanolamine + H+ + Hexadecenoate (n-C16:1) in the cytosol. Lysophospholipase L2 (2-acylglycerophosphoethanolamine, n-C16:1), encoded by g.2752.peg.1008.
- 2-Acyl-sn-glycero-3-phosphoethanolamine (n-C18:0) + H2O => sn-Glycero-3-phosphoethanolamine + H+ + octadecanoate (n-C18:0) in the cytosol. Lysophospholipase L2 (2-acylglycerophosphoethanolamine, n-C18:0) (EC 3.1.1.5), encoded by g.2752.peg.1008.
- 2-Acyl-sn-glycero-3-phosphoethanolamine (n-C18:1) + H2O => sn-Glycero-3-phosphoethanolamine + H+ + octadecenoate (n-C18:1) in the cytosol. Lysophospholipase L2 (2-acylglycerophosphoethanolamine, n-C18:1), encoded by g.2752.peg.1008.
- 2-Acyl-sn-glycero-3-phosphoglycerol (n-C12:0) + H2O => laurate + Glycerophosphoglycerol + H+ in the cytosol. Lysophospholipase L2 (2-acylglycerophosphoglycerol, n-C12:0), encoded by g.2752.peg.1008.
- 2-Acyl-sn-glycero-3-phosphoglycerol (n-C14:0) + H2O => Glycerophosphoglycerol + H+ + tetradecanoate (n-C14:0) in the cytosol. Lysophospholipase L2 (2-acylglycerophosphoglycerol, n-C14:0), encoded by g.2752.peg.1008.
- 2-Acyl-sn-glycero-3-phosphoglycerol (n-C14:1) + H2O => Glycerophosphoglycerol + H+ + tetradecenoate (n-C14:1) in the cytosol. Lysophospholipase L2 (2-acylglycerophosphoglycerol, n-C14:1), encoded by g.2752.peg.1008.
- 2-Acyl-sn-glycero-3-phosphoglycerol (n-C16:0) + H2O => Glycerophosphoglycerol + H+ + Hexadecanoate (n-C16:0) in the cytosol. Lysophospholipase L2 (2-acylglycerophosphoglycerol, n-C16:0), encoded by g.2752.peg.1008.
- 2-Acyl-sn-glycero-3-phosphoglycerol (n-C16:1) + H2O => Glycerophosphoglycerol + H+ + Hexadecenoate (n-C16:1) in the cytosol. Lysophospholipase L2 (2-acylglycerophosphoglycerol, n-C16:1), encoded by g.2752.peg.1008.
- 2-Acyl-sn-glycero-3-phosphoglycerol (n-C18:0) + H2O => Glycerophosphoglycerol + H+ + octadecanoate (n-C18:0) in the cytosol. Lysophospholipase L2 (2-acylglycerophosphoglycerol, n-C18:0), encoded by g.2752.peg.1008.
- 2-Acyl-sn-glycero-3-phosphoglycerol (n-C18:1) + H2O => Glycerophosphoglycerol + H+ + octadecenoate (n-C18:1) in the cytosol. Lysophospholipase L2 (2-acylglycerophosphoglycerol, n-C18:1), encoded by g.2752.peg.1008.
- CTP + O-phosphonatoethanaminium(1-) + H+ => CDP-ethanolamine(1-) + Diphosphate in the cytosol. Phosphoethanolamine Cytidyltransferase (EC 2.7.7.14), encoded by g.2752.peg.410.

Genes: g.2752.peg.1301, g.2752.peg.1015, g.2752.peg.1816, g.2752.peg.532, g.2752.peg.525, g.2752.peg.1127, g.2752.peg.1691, g.2752.peg.996, g.2752.peg.1416, g.2752.peg.1008, g.2752.peg.410, g.2752.peg.160, g.2752.peg.77, g.2752.peg.2059